One subsystem of AGORA2 Raoultella ornithinolytica B6, a genome-scale metabolic model of Raoultella ornithinolytica B6, version 2.01: 22 reactions and 18 genes.

reaction | equation | compartment | EC | gene rule | PMID
4-amino-4-deoxychorismate synthase | chorismate + L-glutamine -> 4-amino-4-deoxychorismate + L-glutamate | cytosol | 2.6.1.85 | BN1645_RS21905 or BN1645_RS09680 or BN1645_RS03725 | -
4-aminobenzoate synthase | 4-amino-4-deoxychorismate -> 4-Aminobenzoate + H+ + Pyruvate | cytosol | 4.1.3.38 | BN1645_RS10545 | -
dihydropteroate synthase | 2-Amino-4-hydroxy-6-hydroxymethyl-7,8-dihydropteridine + 4-Aminobenzoate -> Dihydropteroate + H2O | cytosol | 2.5.1.15 | BN1645_RS22665 | -
dihydrofolate synthase | ATP + Dihydropteroate + L-glutamate -> ADP + 7,8-Dihydrofolate + H+ + phosphate | cytosol | 6.3.2.12 | BN1645_RS01070 and BN1645_RS01070 | -
dihydrofolate reductase | 7,8-Dihydrofolate + NADP+ <-> Folate + NADPH | cytosol | 1.5.1.3 | BN1645_RS05945 or (BN1645_RS16210 or BN1645_RS08925) | -
Dihydrofolate Reductase | 7,8-Dihydrofolate + H+ + NADPH <-> NADP+ + 5,6,7,8-Tetrahydrofolate | cytosol | 1.5.1.3 | BN1645_RS05945 or (BN1645_RS08925 or BN1645_RS16210) | -
TetrahydrofolateL-glutamate gamma-ligase (ADP-forming) | ATP + L-glutamate + 5,6,7,8-Tetrahydrofolate -> ADP + H+ + phosphate + Tetrahydrofolyl-[Glu](2) | cytosol | 6.3.2.17 | BN1645_RS01070 and BN1645_RS01070 | -
Glutamate formiminotransferase (EC 2.1.2.5) @ Glutamate formyltransferase | 5-Formiminotetrahydrofolate + L-glutamate <-> N-Formimidoyl-L-glutamate + H+ + 5,6,7,8-Tetrahydrofolate | cytosol | 2.1.2.5 | - | -
dihydropteroate synthase | 2-Amino-4-hydroxy-6-hydroxymethyl-7,8-dihydropteridine diphosphate + 4-Aminobenzoate -> Dihydropteroate + Diphosphate | cytosol | 2.5.1.15 | BN1645_RS22665 | -
Folylpolyglutamate Synthetase (10Fthf) | 10-Formyltetrahydrofolate + ATP + 4 L-glutamate -> 10-formyltetrahydrofolate-[Glu](5) + ADP + 3 H2O + H+ + phosphate | cytosol | 6.3.2.17 | BN1645_RS01070 and BN1645_RS01070 | -
alkaline phosphatase (Dihydroneopterin) | 7,8-dihydroneopterin 3-triphosphate(4-) + 3 H2O -> Dihydroneopterin + 2 H+ + 3 phosphate | cytosol | 3.1.3.1 | BN1645_RS09710 or BN1645_RS14855 | -
dihydroneopterin aldolase | Dihydroneopterin -> 2-Amino-4-hydroxy-6-hydroxymethyl-7,8-dihydropteridine + glycolaldehyde | cytosol | 4.1.2.25 | BN1645_RS23195 | -
2-amino-4-hydroxy-6-hydroxymethyldihydropteridine diphosphokinase | 2-Amino-4-hydroxy-6-hydroxymethyl-7,8-dihydropteridine + ATP -> 2-Amino-4-hydroxy-6-hydroxymethyl-7,8-dihydropteridine diphosphate + AMP + H+ | cytosol | 2.7.6.3 | BN1645_RS15720 | -
5-Formethyltetrahydrofolate Cyclo-Ligase | 5-formyltetrahydrofolate(2-) + ATP -> ADP + 5,10-Methenyltetrahydrofolate + phosphate | cytosol | 6.3.3.2 | BN1645_RS23915 | -
Methenyltetrahydrofolate Cyclohydrolase | H2O + 5,10-Methenyltetrahydrofolate <-> 10-Formyltetrahydrofolate + H+ | cytosol | 3.5.4.9 | BN1645_RS14050 and BN1645_RS14050 | -
formyltetrahydrofolate deformylase | 10-Formyltetrahydrofolate + H2O -> Formate + H+ + 5,6,7,8-Tetrahydrofolate | cytosol | 3.5.1.10 | BN1645_RS04575 | -
Methylenetetrahydrofolate Dehydrogenase (NADP) | 5,10-Methylenetetrahydrofolate + NADP+ <-> 5,10-Methenyltetrahydrofolate + NADPH | cytosol | 1.5.1.5 | BN1645_RS14050 and BN1645_RS14050 | -
methylenetetrahydrofolate reductase NADPH2 | 5-Methyltetrahydrofolate + NADP+ <-> 2 H+ + 5,10-Methylenetetrahydrofolate + NADPH | cytosol | 1.5.1.20 | BN1645_RS19475 | -
GTP 7, 8-8, 9-Dihydrolase | GTP + H2O -> Formamidopyrimidine nucleoside triphosphate | cytosol | 3.5.4.16 | BN1645_RS01695 | -
Formamidopyrimidine Nucleoside Triphosphate 7, 8-8, 9-Dihydrolase | Formamidopyrimidine nucleoside triphosphate + H2O -> 2,5-Diaminopyrimidine nucleoside triphosphate + Formate + H+ | cytosol | 3.5.4.16 | BN1645_RS01695 | -
GTP 7, 8-8, 9-Dihydrolase | 2,5-Diaminopyrimidine nucleoside triphosphate -> 2,5-Diamino-6-(5-triphosphoryl-3,4-trihydroxy-2-oxopentyl)- amino-4-oxopyrimidine | cytosol | 3.5.4.16 | BN1645_RS01695 | -
2-Amino-4-Hydroxy-6- (Erythro-1, 2, 3-Trihydroxypropyl) Dihydropteridine Triphosphate 7, 8-8, 9-Dihydrolase | 7,8-dihydroneopterin 3-triphosphate(4-) + H2O -> 2,5-Diamino-6-(5-triphosphoryl-3,4-trihydroxy-2-oxopentyl)- amino-4-oxopyrimidine | cytosol | 3.5.4.16 | BN1645_RS01695 | -

Genes: BN1645_RS10545, BN1645_RS21905, BN1645_RS09680, BN1645_RS03725, BN1645_RS09710, BN1645_RS14855, BN1645_RS05945, BN1645_RS16210, BN1645_RS08925, BN1645_RS01070, BN1645_RS23195, BN1645_RS22665, BN1645_RS23915, BN1645_RS04575, BN1645_RS15720, BN1645_RS19475, BN1645_RS14050, BN1645_RS01695

Subsystem: Folate metabolism